# Porphyrin metabolism - Methanococcus maripaludis X1
KEGG pathway mmd00860
Organism: Methanococcus maripaludis X1 (Prokaryotes > Archaea > Methanobacteriota > Methanococcus)
The steps and any description are KEGG's general ones. This genome's genes are matched to them by orthology.
Class: Metabolism > Metabolism of cofactors and vitamins

Cobalamin biosynthesis, anaerobic, uroporphyrinogen III => sirohydrochlorin => cobyrinate a,c-diamide (module M00924, complete in this genome)
1) Uroporphyrinogen III => Precorrin 2. 2 S-Adenosyl-L-methionine + Uroporphyrinogen III <=> 2 S-Adenosyl-L-homocysteine + Precorrin 2 (R03194, EC 2.1.1.107). Catalysed by uroporphyrin-III C-methyltransferase: GYY_05655.
2) Precorrin 2 => Sirohydrochlorin. Precorrin 2 + NAD+ <=> Sirohydrochlorin + NADH + H+ (R03947, EC 1.3.1.76). Catalysed by precorrin-2 dehydrogenase: GYY_00455.
3) Sirohydrochlorin => Cobalt-sirohydrochlorin. Sirohydrochlorin + Cobalt ion <=> Cobalt-sirohydrochlorin + 2 H+ (R05807, EC 4.99.1.3). Catalysed by sirohydrochlorin cobalto/nickelchelatase: GYY_00840.
4) Cobalt-sirohydrochlorin => Cobalt-factor III. Cobalt-sirohydrochlorin + S-Adenosyl-L-methionine <=> Cobalt-factor III + S-Adenosyl-L-homocysteine (R05808, EC 2.1.1.151). Catalysed by precorrin-2/cobalt-factor-2 C20-methyltransferase: GYY_01645.
5) Cobalt-factor III => Cobalt-precorrin 4. S-Adenosyl-L-methionine + Cobalt-factor III + Reduced acceptor <=> S-Adenosyl-L-homocysteine + Cobalt-precorrin 4 + Acceptor (R11580, EC 2.1.1.272). Catalysed by precorrin-3B C17-methyltransferase / cobalt-factor III methyltransferase: GYY_05485.
6) Cobalt-precorrin 4 => Cobalt-precorrin 5A. Cobalt-precorrin 4 + S-Adenosyl-L-methionine <=> Cobalt-precorrin 5A + S-Adenosyl-L-homocysteine (R05810, EC 2.1.1.271). Catalysed by precorrin-4/cobalt-precorrin-4 C11-methyltransferase: GYY_09165.
7) Cobalt-precorrin 5A => Cobalt-precorrin 5B. Cobalt-precorrin 5A + H2O <=> Cobalt-precorrin 5B + Acetaldehyde (R07772, EC 3.7.1.12). Catalysed by cobalt-precorrin 5A hydrolase: GYY_08810.
8) Cobalt-precorrin 5B => Cobalt-precorrin 6. Cobalt-precorrin 5B + S-Adenosyl-L-methionine <=> Cobalt-precorrin 6 + S-Adenosyl-L-homocysteine (R07773, EC 2.1.1.195). Catalysed by cobalt-precorrin-5B (C1)-methyltransferase: cbiD (GYY_06845).
9) Cobalt-precorrin 6 => Cobalt-dihydro-precorrin 6. Cobalt-precorrin 6 + NADH + H+ <=> Cobalt-dihydro-precorrin 6 + NAD+ (R05812, EC 1.3.1.106). Catalysed by precorrin-6A/cobalt-precorrin-6A reductase: GYY_03480.
10) Cobalt-dihydro-precorrin 6 => Cobalt-precorrin 7. Cobalt-dihydro-precorrin 6 + S-Adenosyl-L-methionine <=> Cobalt-precorrin 7 + S-Adenosyl-L-homocysteine + CO2 (R07774, EC 2.1.1.196). Catalysed by cobalt-precorrin-6B (C15)-methyltransferase: GYY_06935.
11) Cobalt-precorrin 7 => Cobalt-precorrin 8. Cobalt-precorrin 7 + S-Adenosyl-L-methionine <=> Cobalt-precorrin 8 + S-Adenosyl-L-homocysteine (R07775, EC 2.1.1.289). Catalysed by cobalt-precorrin-7 (C5)-methyltransferase: GYY_06970.
12) Cobalt-precorrin 8 <=> Cobyrinate (R05814, EC 5.4.99.60). Catalysed by precorrin-8X/cobalt-precorrin-8 methylmutase: cbiC (GYY_01700).
13) Cobyrinate => Cob(II)yrinate a,c diamide. Cobyrinate + 2 L-Glutamine + 2 ATP + 2 H2O <=> Cob(II)yrinate a,c diamide + 2 L-Glutamate + 2 ADP + 2 Orthophosphate (R05815, EC 6.3.5.11). Catalysed by cobyrinic acid a,c-diamide synthase: GYY_08225.

Cobalamin biosynthesis, aerobic, uroporphyrinogen III => precorrin 2 => cobyrinate a,c-diamide (module M00925, partly present)
1) Uroporphyrinogen III => Precorrin 2. Reaction R03194 (GYY_05655), as in step 1 of module M00924.
2) Precorrin 2 => Precorrin 3A. S-Adenosyl-L-methionine + Precorrin 2 <=> S-Adenosyl-L-homocysteine + Precorrin 3A + H+ (R03948, EC 2.1.1.130). Catalysed by precorrin-2/cobalt-factor-2 C20-methyltransferase: GYY_01645.
3) Precorrin 3A => Precorrin 3B. Reaction R05217. No gene is listed for this step.
4) Precorrin 3B => Precorrin 4. S-Adenosyl-L-methionine + Precorrin 3B <=> S-Adenosyl-L-homocysteine + Precorrin 4 (R05180, EC 2.1.1.131). Catalysed by precorrin-3B C17-methyltransferase / cobalt-factor III methyltransferase: GYY_05485.
5) Precorrin 4 => Precorrin 5. S-Adenosyl-L-methionine + Precorrin 4 <=> S-Adenosyl-L-homocysteine + Precorrin 5 (R05181, EC 2.1.1.133). Catalysed by precorrin-4/cobalt-precorrin-4 C11-methyltransferase: GYY_09165.
6) Precorrin 5 => Precorrin 6X. Reaction R05219. No gene is listed for this step.
7) Precorrin 6X => Precorrin 6Y. Precorrin 6Y + NADP+ <=> Precorrin 6X + NADPH + H+ (R05150, EC 1.3.1.54). Catalysed by precorrin-6A/cobalt-precorrin-6A reductase: GYY_03480.
8) Precorrin 6Y => Precorrin 8X. Reaction R05149. No gene is listed for this step.
9) Precorrin 8X <=> Hydrogenobyrinate (R05177, EC 5.4.99.61). Catalysed by precorrin-8X/cobalt-precorrin-8 methylmutase: cbiC.
10) Hydrogenobyrinate => Hydrogenobyrinate a,c diamide. Hydrogenobyrinate + 2 L-Glutamine + 2 ATP + 2 H2O <=> Hydrogenobyrinate a,c diamide + 2 Orthophosphate + 2 L-Glutamate + 2 ADP (R05224, EC 6.3.5.9). Catalysed by cobyrinic acid a,c-diamide synthase: GYY_08225.
11) Hydrogenobyrinate a,c diamide => Cob(II)yrinate a,c diamide. Hydrogenobyrinate a,c diamide + Cobalt ion + ATP + H2O <=> Cob(II)yrinate a,c diamide + Orthophosphate + ADP + H+ (R05227, EC 6.6.1.2). Catalysed by cobaltochelatase CobN: GYY_04045, GYY_04140.

Heme biosynthesis, plants and bacteria, glutamate => heme (module M00121, partly present)
1) L-Glutamate => L-Glutamyl-tRNA(Glu). tRNA(Glu) + L-Glutamate + ATP <=> L-Glutamyl-tRNA(Glu) + Diphosphate + AMP (R05578, EC 6.1.1.17). Catalysed by glutamyl-tRNA synthetase: gltX (GYY_05885).
2) L-Glutamyl-tRNA(Glu) => (S)-4-Amino-5-oxopentanoate. L-Glutamyl-tRNA(Glu) + NADPH + H+ <=> (S)-4-Amino-5-oxopentanoate + tRNA(Glu) + NADP+ (R04109, EC 1.2.1.70). Catalysed by glutamyl-tRNA reductase: hemA (GYY_00450).
3) (S)-4-Amino-5-oxopentanoate => 5-Aminolevulinate. 5-Aminolevulinate <=> (S)-4-Amino-5-oxopentanoate (R02272, EC 5.4.3.8). Catalysed by glutamate-1-semialdehyde 2,1-aminomutase: GYY_01140.
4) 5-Aminolevulinate => Porphobilinogen. 2 5-Aminolevulinate <=> Porphobilinogen + 2 H2O (R00036, EC 4.2.1.24). Catalysed by porphobilinogen synthase: GYY_07125.
5) Porphobilinogen => Hydroxymethylbilane. 4 Porphobilinogen + H2O <=> Hydroxymethylbilane + 4 Ammonia (R00084, EC 2.5.1.61). Catalysed by hydroxymethylbilane synthase: hemC (GYY_05070).
6) Hydroxymethylbilane => Uroporphyrinogen III. Hydroxymethylbilane <=> Uroporphyrinogen III + H2O (R03165, EC 4.2.1.75). Catalysed by uroporphyrinogen-III synthase: GYY_02040.
7) Uroporphyrinogen III => Coproporphyrinogen III. Uroporphyrinogen III <=> Coproporphyrinogen III + 4 CO2 (R03197, EC 4.1.1.37). Catalysed by uroporphyrinogen decarboxylase: GYY_04815.
8) Coproporphyrinogen III => Protoporphyrinogen IX. Reaction R03220 or R06895. No gene is listed for this step.
9) Protoporphyrinogen IX => Protoporphyrin. Reaction R03222 or R09489 or R12605. No gene is listed for this step.
10) Protoporphyrin => Heme. Reaction R00310. No gene is listed for this step.

Cobalamin biosynthesis, cobyrinate a,c-diamide => cobalamin (module M00122, partly present)
1) Cob(II)yrinate a,c diamide => Adenosyl cobyrinate a,c diamide. Reaction R12184. No gene is listed for this step.
2) Adenosyl cobyrinate a,c diamide => Adenosyl cobyrinate hexaamide. Adenosyl cobyrinate a,c diamide + 4 L-Glutamine + 4 ATP + 4 H2O <=> Adenosyl cobyrinate hexaamide + 4 L-Glutamate + 4 Orthophosphate + 4 ADP (R05225, EC 6.3.5.10). Catalysed by adenosylcobyric acid synthase: GYY_06905.
3) Adenosyl cobyrinate hexaamide => Adenosyl cobinamide. ATP + Adenosyl cobyrinate hexaamide + (R)-1-Aminopropan-2-ol <=> ADP + Orthophosphate + Adenosyl cobinamide (R07302, EC 6.3.1.10). Catalysed by adenosylcobinamide-phosphate synthase: cobD (GYY_05475).
4) Adenosyl cobinamide => Adenosyl cobinamide phosphate. Adenosyl cobinamide + ATP <=> Adenosyl cobinamide phosphate + ADP (R05221, EC 2.7.1.156). Catalysed by adenosylcobinamide kinase / adenosylcobinamide-phosphate guanylyltransferase: GYY_04095. Alternatively: Adenosyl cobinamide + GTP <=> Adenosyl cobinamide phosphate + GDP (R06558, EC 2.7.1.156). Catalysed by adenosylcobinamide kinase / adenosylcobinamide-phosphate guanylyltransferase: GYY_04095.
- Alternative to steps 3-4: Adenosyl cobyrinate hexaamide => Adenosyl cobinamide phosphate. Adenosyl cobyrinate hexaamide + D-1-Aminopropan-2-ol O-phosphate + ATP <=> Adenosyl cobinamide phosphate + ADP + Orthophosphate (R06529, EC 6.3.1.10). Catalysed by adenosylcobinamide-phosphate synthase: cobD.
5) Adenosyl cobinamide phosphate => Adenosine-GDP-cobinamide. Adenosyl cobinamide phosphate + GTP <=> Adenosine-GDP-cobinamide + Diphosphate (R05222, EC 2.7.7.62). Catalysed by adenosylcobinamide kinase / adenosylcobinamide-phosphate guanylyltransferase: GYY_04095; adenosylcobinamide-phosphate guanylyltransferase: GYY_05295.
6) New starting compound: Dimethylbenzimidazole => N1-(5-Phospho-alpha-D-ribosyl)-5,6-dimethylbenzimidazole. Reaction R04148. No gene is listed for this step.
7) N1-(5-Phospho-alpha-D-ribosyl)-5,6-dimethylbenzimidazole => alpha-Ribazole. Reaction R04594. No gene is listed for this step.
8) Adenosine-GDP-cobinamide + alpha-Ribazole => Cobamide coenzyme. Cobamide coenzyme + GMP <=> Adenosine-GDP-cobinamide + alpha-Ribazole (R05223, EC 2.7.8.26). Catalysed by adenosylcobinamide-GDP ribazoletransferase: GYY_05410.

Coenzyme F430 biosynthesis, sirohydrochlorin => coenzyme F430 (module M00836, partly present)
1) Sirohydrochlorin => Nickel-sirohydrochlorin. Sirohydrochlorin + Nickel(2+) <=> Nickel-sirohydrochlorin + 2 H+ (R11626, EC 4.99.1.11). Catalysed by sirohydrochlorin cobalto/nickelchelatase: GYY_00840.
2) Nickel-sirohydrochlorin => Nickel-sirohydrochlorin a,c-diamide. Reaction R11627. No gene is listed for this step.
3) Nickel-sirohydrochlorin a,c-diamide => 15,17(3)-Seco-F430-17(3)-acid. ATP + Nickel-sirohydrochlorin a,c-diamide + 3 Reduced acceptor + H2O <=> ADP + Orthophosphate + 15,17(3)-Seco-F430-17(3)-acid + 3 Acceptor (R11628, EC 6.3.3.7). Catalysed by Ni-sirohydrochlorin a,c-diamide reductive cyclase subunit CfbD: GYY_02215.
4) 15,17(3)-Seco-F430-17(3)-acid => Coenzyme F430. 15,17(3)-Seco-F430-17(3)-acid + ATP <=> Coenzyme F430 + ADP + Orthophosphate (R11629, EC 6.4.1.9). Catalysed by coenzyme F430 synthetase: GYY_00885.

Further reactions
- Uroporphyrinogen I => Coproporphyrinogen I. Uroporphyrinogen I <=> Coproporphyrinogen I + 4 CO2 (R04972, EC 4.1.1.37). Catalysed by uroporphyrinogen decarboxylase: GYY_04815.
- Protoporphyrin => Magnesium protoporphyrin. ATP + Protoporphyrin + Magnesium cation + H2O <=> ADP + Orthophosphate + Magnesium protoporphyrin + 2 H+ (R03877, EC 6.6.1.1). Catalysed by magnesium chelatase subunit I: GYY_04145.

Modules complete in this genome
- Cobalamin biosynthesis, anaerobic, uroporphyrinogen III => sirohydrochlorin => cobyrinate a,c-diamide (M00924)
